Biosynthesis of secondary metabolites - Bordetella genomosp. 8 (part 3 of 3)
KEGG pathway bgv01110
Organism: Bordetella genomosp. 8 (Prokaryotes > Bacteria > Betaproteobacteria > Bordetella)
Projected from a reference pathway through KEGG orthologs, so not all of it need apply to this organism.

[Further reactions]
  Links D-Glyceraldehyde and D-Glycerate. D-Glyceraldehyde + NAD+ + H2O <=> D-Glycerate + NADH + H+ (R01752, EC 1.2.1.3). Catalysed by aldehyde dehydrogenase (NAD+): CAL12_00450.
  Phosphatidate <=> CDP-diacylglycerol. CDP-diacylglycerol + H2O <=> CMP + Phosphatidate (R01797, EC 3.6.1.26). Catalysed by CDP-diacylglycerol pyrophosphatase: CAL12_26605.
  CDP-diacylglycerol <=> Phosphatidylserine. CDP-diacylglycerol + L-Serine <=> CMP + Phosphatidylserine (R01800, EC 2.7.8.8). Catalysed by CDP-diacylglycerol---serine O-phosphatidyltransferase: CAL12_20925.
  Phosphatidylserine <=> Phosphatidylethanolamine. Phosphatidylserine <=> Phosphatidylethanolamine + CO2 (R02055, EC 4.1.1.65). Catalysed by phosphatidylserine decarboxylase: CAL12_20930.
  Phosphatidate <=> CDP-diacylglycerol. CTP + Phosphatidate <=> Diphosphate + CDP-diacylglycerol (R01799, EC 2.7.7.41). Catalysed by phosphatidate cytidylyltransferase: CAL12_12140.
  Phosphatidate <=> 1-Acyl-sn-glycerol 3-phosphate. Phosphatidate + CoA <=> 1-Acyl-sn-glycerol 3-phosphate + Acyl-CoA (R02241, EC 2.3.1.51). Catalysed by 1-acyl-sn-glycerol-3-phosphate acyltransferase: CAL12_06340, CAL12_24950.
  Phosphatidylcholine <=> 1,2-Diacyl-sn-glycerol. Phosphatidylcholine + H2O <=> 1,2-Diacyl-sn-glycerol + Choline phosphate (R01312, EC 3.1.4.3). Catalysed by phospholipase C: CAL12_09915, CAL12_11185, CAL12_16020.
  1,2-Diacyl-sn-glycerol <=> Phosphatidate. ATP + 1,2-Diacyl-sn-glycerol <=> ADP + Phosphatidate (R02240, EC 2.7.1.107). Catalysed by diacylglycerol kinase (ATP): CAL12_03000.
  Phosphatidylethanolamine <=> 1,2-Diacyl-sn-glycerol. Phosphatidylethanolamine + H2O <=> 1,2-Diacyl-sn-glycerol + Ethanolamine phosphate (R02052, EC 3.1.4.3). Catalysed by phospholipase C: CAL12_09915, CAL12_11185, CAL12_16020.
  ADP <=> ATP. ATP + NDP <=> ADP + Nucleoside triphosphate (R00331, EC 2.7.4.6). Catalysed by nucleoside-diphosphate kinase: CAL12_09205.
  L-Glutamate 5-semialdehyde <=> L-Glutamyl 5-phosphate. L-Glutamate 5-semialdehyde + Orthophosphate + NADP+ <=> L-Glutamyl 5-phosphate + NADPH + H+ (R03313, EC 1.2.1.41). Catalysed by glutamate-5-semialdehyde dehydrogenase: CAL12_08715.
  N-Acetyl-L-glutamate 5-semialdehyde <=> N-Acetyl-L-glutamate 5-phosphate. N-Acetyl-L-glutamate 5-semialdehyde + Orthophosphate + NADP+ <=> N-Acetyl-L-glutamate 5-phosphate + NADPH + H+ (R03443, EC 1.2.1.38). Catalysed by N-acetyl-gamma-glutamyl-phosphate reductase: CAL12_24740.
  L-Ornithine <=> L-Proline. L-Ornithine <=> L-Proline + Ammonia (R00671, EC 4.3.1.12). Catalysed by ornithine cyclodeaminase: CAL12_09350.
  sn-Glycerol 3-phosphate <=> Glycerone phosphate. sn-Glycerol 3-phosphate + NAD+ <=> Glycerone phosphate + NADH + H+ (R00842, EC 1.1.1.94). Catalysed by glycerol-3-phosphate dehydrogenase (NAD(P)+): CAL12_26210.
  sn-Glycerol 3-phosphate <=> Glycerone phosphate. sn-Glycerol 3-phosphate + NADP+ <=> Glycerone phosphate + NADPH + H+ (R00844, EC 1.1.1.94). Catalysed by glycerol-3-phosphate dehydrogenase (NAD(P)+): CAL12_26210.
  sn-Glycerol 3-phosphate <=> Glycerone phosphate. sn-Glycerol 3-phosphate + FAD <=> Glycerone phosphate + FADH2 (R00848, EC 1.1.5.3). Catalysed by glycerol-3-phosphate dehydrogenase: CAL12_10980.
  sn-Glycerol 3-phosphate <=> 1-Acyl-sn-glycerol 3-phosphate. Acyl phosphate + sn-Glycerol 3-phosphate <=> 1-Acyl-sn-glycerol 3-phosphate + Orthophosphate (R12241, EC 2.3.1.275). Catalysed by acyl phosphate:glycerol-3-phosphate acyltransferase: CAL12_15985.
  D-Ribulose 5-phosphate <=> D-Xylulose 5-phosphate (R01529, EC 5.1.3.1). Catalysed by ribulose-phosphate 3-epimerase: CAL12_26095.
  2-Polyprenyl-6-methoxyphenol <=> 2-Polyprenyl-6-methoxy-1,4-benzoquinone. 2-Polyprenyl-6-methoxyphenol + Oxygen <=> 2-Polyprenyl-6-methoxy-1,4-benzoquinone + H2O (R08773, EC 1.14.13.-). Catalysed by 2-octaprenyl-6-methoxyphenol hydroxylase: CAL12_05605.
  2-Polyprenyl-6-methoxy-1,4-benzoquinone <=> 2-Polyprenyl-3-methyl-6-methoxy-1,4-benzoquinone. 2-Polyprenyl-6-methoxy-1,4-benzoquinone + S-Adenosyl-L-methionine <=> 2-Polyprenyl-3-methyl-6-methoxy-1,4-benzoquinone + S-Adenosyl-L-homocysteine (R08774). Catalysed by demethylmenaquinone methyltransferase / 2-methoxy-6-polyprenyl-1,4-benzoquinol methylase: CAL12_25595.
  2-Polyprenyl-3-methyl-6-methoxy-1,4-benzoquinone <=> 2-Polyprenyl-3-methyl-5-hydroxy-6-methoxy-1,4-benzoquinone. 2-Polyprenyl-3-methyl-6-methoxy-1,4-benzoquinone + Reduced acceptor + Oxygen <=> 2-Polyprenyl-3-methyl-5-hydroxy-6-methoxy-1,4-benzoquinone + Acceptor + H2O (R08775, EC 1.14.13.-). Catalysed by 3-demethoxyubiquinol 3-hydroxylase: CAL12_02695.
  D-Fructose 1,6-bisphosphate <=> Glycerone phosphate + D-Glyceraldehyde 3-phosphate (R01068, EC 4.1.2.13). Catalysed by fructose-bisphosphate aldolase, class II: CAL12_05210.
  D-Glyceraldehyde 3-phosphate <=> Glycerone phosphate (R01015, EC 5.3.1.1). Catalysed by triosephosphate isomerase (TIM): CAL12_20040.
  D-Glyceraldehyde 3-phosphate <=> 3-Phospho-D-glyceroyl phosphate. D-Glyceraldehyde 3-phosphate + Orthophosphate + NAD+ <=> 3-Phospho-D-glyceroyl phosphate + NADH + H+ (R01061, EC 1.2.1.12). Catalysed by glyceraldehyde 3-phosphate dehydrogenase (phosphorylating): CAL12_05015.
  D-Glyceraldehyde 3-phosphate + D-Fructose 6-phosphate <=> D-Erythrose 4-phosphate + D-Xylulose 5-phosphate. D-Fructose 6-phosphate + D-Glyceraldehyde 3-phosphate <=> D-Erythrose 4-phosphate + D-Xylulose 5-phosphate (R01067, EC 2.2.1.1). Catalysed by transketolase: CAL12_05010, CAL12_22835, CAL12_26865, CAL12_26870.
  D-Glyceraldehyde 3-phosphate + Sedoheptulose 7-phosphate <=> D-Xylulose 5-phosphate + D-Ribose 5-phosphate. Sedoheptulose 7-phosphate + D-Glyceraldehyde 3-phosphate <=> D-Ribose 5-phosphate + D-Xylulose 5-phosphate (R01641, EC 2.2.1.1). Catalysed by transketolase: CAL12_05010, CAL12_22835, CAL12_26865, CAL12_26870.
  D-Ribose 5-phosphate <=> 5-Phospho-alpha-D-ribose 1-diphosphate. ATP + D-Ribose 5-phosphate <=> AMP + 5-Phospho-alpha-D-ribose 1-diphosphate (R01049, EC 2.7.6.1). Catalysed by ribose-phosphate pyrophosphokinase: CAL12_02800, CAL12_24520.
  D-Ribose 5-phosphate <=> D-Ribulose 5-phosphate (R01056, EC 5.3.1.6). Catalysed by ribose 5-phosphate isomerase A: CAL12_18025.
  D-Glyceraldehyde 3-phosphate + Sedoheptulose 7-phosphate <=> D-Erythrose 4-phosphate + D-Fructose 6-phosphate. Sedoheptulose 7-phosphate + D-Glyceraldehyde 3-phosphate <=> D-Erythrose 4-phosphate + D-Fructose 6-phosphate (R08575, EC 2.2.1.2). Catalysed by transaldolase / glucose-6-phosphate isomerase: CAL12_22840.
  D-Fructose 6-phosphate <=> D-Fructose 1,6-bisphosphate. D-Fructose 1,6-bisphosphate + H2O <=> D-Fructose 6-phosphate + Orthophosphate (R00762, EC 3.1.3.11). Catalysed by fructose-1,6-bisphosphatase I: CAL12_17805.
  L-2-Aminoadipate <=> 2-Oxoadipate. L-2-Aminoadipate + 2-Oxoglutarate <=> 2-Oxoadipate + L-Glutamate (R01939, EC 2.6.1.39). Catalysed by 2-aminoadipate transaminase: CAL12_26500, CAL12_27100.
  2-Oxoadipate <=> Glutaryl-CoA. 2-Oxoadipate + CoA + NAD+ <=> Glutaryl-CoA + CO2 + NADH + H+ (R01933, EC 1.2.1.-). Catalysed by dihydrolipoyl dehydrogenase: CAL12_11695, CAL12_11750, CAL12_19210; 2-oxoglutarate dehydrogenase E2 component (dihydrolipoamide succinyltransferase): CAL12_19215.
  Glutaryl-CoA <=> Crotonoyl-CoA. Glutaryl-CoA + Electron-transferring flavoprotein <=> Crotonoyl-CoA + Reduced electron-transferring flavoprotein + CO2 (R02488, EC 1.3.8.6). Catalysed by glutaryl-CoA dehydrogenase: CAL12_05340.
  Indole <=> L-Tryptophan. L-Serine + Indole <=> L-Tryptophan + H2O (R00674, EC 4.2.1.20). Catalysed by tryptophan synthase alpha chain: CAL12_08265; tryptophan synthase beta chain: CAL12_08260.
  L-Arginine <=> Urea + L-Ornithine. L-Arginine + H2O <=> L-Ornithine + Urea (R00551, EC 3.5.3.1). Catalysed by arginase: CAL12_15545.
  Urea-1-carboxylate <=> CO2. Urea-1-carboxylate + H2O <=> 2 CO2 + 2 Ammonia (R00005, EC 3.5.1.54). Catalysed by allophanate hydrolase: CAL12_04140.
  L-Arginine <=> Agmatine. L-Arginine <=> Agmatine + CO2 (R00566, EC 4.1.1.19). Catalysed by arginine decarboxylase: CAL12_02635.
  Agmatine <=> Putrescine. Agmatine + H2O <=> Putrescine + Urea (R01157, EC 3.5.3.11). Catalysed by agmatinase: CAL12_10830.
  Prephenate <=> 3-(4-Hydroxyphenyl)pyruvate. Prephenate + NAD+ <=> 3-(4-Hydroxyphenyl)pyruvate + CO2 + NADH + H+ (R01728, EC 1.3.1.12). Catalysed by prephenate dehydrogenase: CAL12_18930.
  Isocitrate <=> Oxalosuccinate. Isocitrate + NADP+ <=> Oxalosuccinate + NADPH + H+ (R01899, EC 1.1.1.42). Catalysed by isocitrate dehydrogenase: CAL12_01480, CAL12_21675.
  Oxalosuccinate <=> 2-Oxoglutarate. Oxalosuccinate <=> 2-Oxoglutarate + CO2 (R00268, EC 1.1.1.42). Catalysed by isocitrate dehydrogenase: CAL12_01480, CAL12_21675.
  (S)-Malate <=> Fumarate. (S)-Malate <=> Fumarate + H2O (R01082, EC 4.2.1.2). Catalysed by fumarate hydratase, class I: CAL12_06365, CAL12_13095; fumarate hydratase, class II: CAL12_06420.
  D-Glucose 1-phosphate <=> alpha-D-Glucose 6-phosphate (R00959, EC 5.4.2.2). Catalysed by phosphomannomutase / phosphoglucomutase: CAL12_02710, CAL12_08025.
  alpha-D-Glucose 6-phosphate <=> beta-D-Glucose 6-phosphate (R02739, EC 5.3.1.9). Catalysed by transaldolase / glucose-6-phosphate isomerase: CAL12_22840.
  beta-D-Glucose 6-phosphate <=> D-Glucono-1,5-lactone 6-phosphate. beta-D-Glucose 6-phosphate + NADP+ <=> D-Glucono-1,5-lactone 6-phosphate + NADPH + H+ (R02736, EC 1.1.1.363, 1.1.1.49). Catalysed by glucose-6-phosphate 1-dehydrogenase: CAL12_22850.
  D-Glucono-1,5-lactone 6-phosphate <=> 6-Phospho-D-gluconate. D-Glucono-1,5-lactone 6-phosphate + H2O <=> 6-Phospho-D-gluconate (R02035, EC 3.1.1.31). Catalysed by 6-phosphogluconolactonase: CAL12_22860; 6-phosphogluconolactonase: CAL12_02115, CAL12_22890.
  6-Phospho-D-gluconate <=> D-Ribulose 5-phosphate. 6-Phospho-D-gluconate + NADP+ <=> D-Ribulose 5-phosphate + CO2 + NADPH + H+ (R01528, EC 1.1.1.44). Catalysed by 6-phosphogluconate dehydrogenase: CAL12_22845.
  6-Phospho-D-gluconate <=> D-Ribulose 5-phosphate. 6-Phospho-D-gluconate + NAD+ <=> D-Ribulose 5-phosphate + CO2 + NADH + H+ (R10221, EC 1.1.1.343). Catalysed by 6-phosphogluconate dehydrogenase: CAL12_22845.
  beta-D-Glucose 6-phosphate <=> D-Glucono-1,5-lactone 6-phosphate. beta-D-Glucose 6-phosphate + NAD+ <=> D-Glucono-1,5-lactone 6-phosphate + NADH + H+ (R10907, EC 1.1.1.363). Catalysed by glucose-6-phosphate 1-dehydrogenase: CAL12_22850.
  alpha-D-Glucose 6-phosphate <=> beta-D-Fructose 6-phosphate (R02740, EC 5.3.1.9). Catalysed by transaldolase / glucose-6-phosphate isomerase: CAL12_22840.
  alpha-D-Glucose 6-phosphate <=> D-Fructose 6-phosphate (R13199, EC 5.3.1.9). Catalysed by transaldolase / glucose-6-phosphate isomerase: CAL12_22840.
  D-Glucose 1-phosphate <=> D-Glucose 6-phosphate (R08639, EC 5.4.2.2). Catalysed by phosphomannomutase / phosphoglucomutase: CAL12_02710, CAL12_08025.
  D-Glucose <=> D-Glucono-1,5-lactone. D-Glucose + Quinone <=> D-Glucono-1,5-lactone + Hydroquinone (R00305, EC 1.1.5.9). Catalysed by glucose dehydrogenase: CAL12_13695.
  D-Glucono-1,5-lactone <=> D-Gluconic acid. D-Glucono-1,5-lactone + H2O <=> D-Gluconic acid (R01519, EC 3.1.1.17). Catalysed by gluconolactonase: CAL12_00355, CAL12_06975, CAL12_09895, CAL12_13385, CAL12_18495, CAL12_24155.
  D-Gluconic acid <=> 6-Phospho-D-gluconate. ATP + D-Gluconic acid <=> ADP + 6-Phospho-D-gluconate (R01737, EC 2.7.1.12). Catalysed by gluconokinase: CAL12_19790.
  D-Glucose 6-phosphate <=> D-Fructose 6-phosphate (R00771, EC 5.3.1.9). Catalysed by transaldolase / glucose-6-phosphate isomerase: CAL12_22840.
  1D-myo-Inositol 3-phosphate <=> myo-Inositol. 1D-myo-Inositol 3-phosphate + H2O <=> myo-Inositol + Orthophosphate (R01187, EC 3.1.3.25). Catalysed by myo-inositol-1(or 4)-monophosphatase: CAL12_07580, CAL12_22210.
  Starch <=> D-Glucose 1-phosphate. Starch + Orthophosphate <=> Amylose + D-Glucose 1-phosphate (R02111, EC 2.4.1.1). Catalysed by glycogen phosphorylase: CAL12_01965; 4-alpha-glucanotransferase: CAL12_16165.
  Starch <=> Maltose + Dextrin. Starch <=> Dextrin + Maltose (R02112, EC 3.2.1.1). Catalysed by maltose alpha-D-glucosyltransferase / alpha-amylase: CAL12_16145.
  Maltodextrin <=> Maltose. Maltodextrin + H2O <=> Maltose (R11262, EC 3.2.1.1). Catalysed by maltose alpha-D-glucosyltransferase / alpha-amylase: CAL12_16145.
  L-Homoserine <=> O-Succinyl-L-homoserine. Succinyl-CoA + L-Homoserine <=> CoA + O-Succinyl-L-homoserine (R01777, EC 2.3.1.46). Catalysed by homoserine O-acetyltransferase/O-succinyltransferase: CAL12_25360.
  Succinate <=> Succinyl-CoA. ATP + Succinate + CoA <=> ADP + Orthophosphate + Succinyl-CoA (R00405, EC 6.2.1.5). Catalysed by succinyl-CoA synthetase alpha subunit: CAL12_09505; succinyl-CoA synthetase beta subunit: CAL12_09500.
  Succinate <=> Fumarate. Quinone + Succinate <=> Hydroquinone + Fumarate (R02164, EC 1.3.5.1). Catalysed by succinate dehydrogenase flavoprotein subunit: CAL12_19255; succinate dehydrogenase iron-sulfur subunit: sdhB (CAL12_19250); succinate dehydrogenase cytochrome b subunit: CAL12_19265; succinate dehydrogenase membrane anchor subunit: CAL12_19260; succinate dehydrogenase flavoprotein subunit: CAL12_07845; succinate dehydrogenase iron-sulfur subunit: CAL12_07815; succinate dehydrogenase subunit C: CAL12_07820; succinate dehydrogenase subunit D: CAL12_07825.
  L-Threonine <=> Glycine. L-Threonine <=> Glycine + Acetaldehyde (R00751, EC 4.1.2.48). Catalysed by threonine aldolase: CAL12_08550.
  L-Threonine <=> 2-Oxobutanoate. L-Threonine <=> 2-Oxobutanoate + Ammonia (R00996, EC 4.3.1.19). Catalysed by threonine dehydratase: CAL12_20640, CAL12_20900, CAL12_23785, CAL12_25655.
  Penicillin <=> 6-Aminopenicillanate. Penicillin + H2O <=> Carboxylate + 6-Aminopenicillanate (R02170, EC 3.5.1.11). Catalysed by penicillin G amidase: CAL12_01840.
  Penicillin <=> Penicilloic acid. Penicillin + H2O <=> Penicilloic acid (R06363, EC 3.5.2.6). Catalysed by beta-lactamase class A: CAL12_11570, CAL12_16725.
  Fe-coproporphyrin III <=> Coproporphyrin III. Fe-coproporphyrin III + 2 H+ <=> Coproporphyrin III + Fe2+ (R11329, EC 4.99.1.9). Catalysed by protoporphyrin/coproporphyrin ferrochelatase: CAL12_06225.
  Aminofructose 6-phosphate <=> Iminoerythrose 4-phosphate. Aminofructose 6-phosphate + D-Ribose 5-phosphate <=> Iminoerythrose 4-phosphate + Sedoheptulose 7-phosphate (R06590, EC 2.2.1.1). Catalysed by transketolase: CAL12_05010, CAL12_22835, CAL12_26865, CAL12_26870.
  AMP <=> ADP. ATP + AMP <=> 2 ADP (R00127, EC 2.7.4.3). Catalysed by adenylate kinase: CAL12_17455.
  IMP <=> 1-(5'-Phosphoribosyl)-5-formamido-4-imidazolecarboxamide. IMP + H2O <=> 1-(5'-Phosphoribosyl)-5-formamido-4-imidazolecarboxamide (R01127, EC 3.5.4.10). Catalysed by phosphoribosylaminoimidazolecarboxamide formyltransferase / IMP cyclohydrolase: CAL12_05590.
  IMP <=> Xanthosine 5'-phosphate. IMP + NAD+ + H2O <=> Xanthosine 5'-phosphate + NADH + H+ (R01130, EC 1.1.1.205). Catalysed by IMP dehydrogenase: CAL12_17035.
  Xanthosine 5'-phosphate <=> Xanthosine. Xanthosine 5'-phosphate + H2O <=> Xanthosine + Orthophosphate (R02719, EC 3.1.3.5). Catalysed by 5'-nucleotidase: CAL12_01905; 5'/3'-nucleotidase: CAL12_15980.
  L-Asparagine <=> L-Aspartate. L-Asparagine + H2O <=> L-Aspartate + Ammonia (R00485, EC 3.5.1.1). Catalysed by L-asparaginase: CAL12_00350, CAL12_27825; L-asparaginase / beta-aspartyl-peptidase: CAL12_08605.
  Sulfate <=> Adenylyl sulfate. ATP + Sulfate <=> Diphosphate + Adenylyl sulfate (R00529, EC 2.7.7.4). Catalysed by sulfate adenylyltransferase subunit 1: CAL12_18725; sulfate adenylyltransferase subunit 2: CAL12_18730.
  N-Acetylornithine <=> L-Ornithine. N-Acetylornithine + H2O <=> Acetate + L-Ornithine (R00669, EC 3.5.1.16). Catalysed by acetylornithine deacetylase: CAL12_08255, CAL12_14500.
  Ethanol <=> Acetaldehyde. Ethanol + NADP+ <=> Acetaldehyde + NADPH + H+ (R00746, EC 1.1.1.2). Catalysed by alcohol dehydrogenase (NADP+): CAL12_19780.
  Ethanol <=> Acetaldehyde. Ethanol + NAD+ <=> Acetaldehyde + NADH + H+ (R00754, EC 1.1.1.1). Catalysed by S-(hydroxymethyl)glutathione dehydrogenase / alcohol dehydrogenase: CAL12_00930; alcohol dehydrogenase, propanol-preferring: CAL12_14130, CAL12_21225.
  5-Phosphoribosylamine <=> 5-Phospho-alpha-D-ribose 1-diphosphate. 5-Phosphoribosylamine + Diphosphate + L-Glutamate <=> L-Glutamine + 5-Phospho-alpha-D-ribose 1-diphosphate + H2O (R01072, EC 2.4.2.14). Catalysed by amidophosphoribosyltransferase: CAL12_12090.
  L-Leucine <=> 4-Methyl-2-oxopentanoate. L-Leucine + 2-Oxoglutarate <=> 4-Methyl-2-oxopentanoate + L-Glutamate (R01090, EC 2.6.1.42). Catalysed by branched-chain amino acid aminotransferase: CAL12_05700.
  Butanoyl-CoA <=> Crotonoyl-CoA. Butanoyl-CoA + FAD <=> FADH2 + Crotonoyl-CoA (R01175, EC 1.3.8.1, 1.3.8.7). Catalysed by butyryl-CoA dehydrogenase: CAL12_24595; acyl-CoA dehydrogenase: CAL12_00055, CAL12_24555, CAL12_24995, CAL12_25680.
  alpha-D-Glucose <=> beta-D-Glucose (R01602, EC 5.1.3.3). Catalysed by aldose 1-epimerase: CAL12_05790.
  beta-D-Glucose <=> beta-D-Glucose 6-phosphate. Polyphosphate + beta-D-Glucose <=> Polyphosphate + beta-D-Glucose 6-phosphate (R02187, EC 2.7.1.63). Catalysed by polyphosphate glucokinase: CAL12_22830.
  Apo-[acyl-carrier protein] <=> Acyl-carrier protein. CoA + Apo-[acyl-carrier protein] <=> Adenosine 3',5'-bisphosphate + Acyl-carrier protein (R01625, EC 2.7.8.7). Catalysed by holo-[acyl-carrier protein] synthase: CAL12_08875.
  alpha-D-Glucose <=> alpha-D-Glucose 6-phosphate. Polyphosphate + alpha-D-Glucose <=> Polyphosphate + alpha-D-Glucose 6-phosphate (R02189, EC 2.7.1.63). Catalysed by polyphosphate glucokinase: CAL12_22830.
  N-Acetylornithine <=> N-Acetyl-L-glutamate 5-semialdehyde. N-Acetylornithine + 2-Oxoglutarate <=> N-Acetyl-L-glutamate 5-semialdehyde + L-Glutamate (R02283, EC 2.6.1.11). Catalysed by acetylornithine/N-succinyldiaminopimelate aminotransferase: CAL12_00520.
  Prunasin <=> Mandelonitrile. Prunasin + H2O <=> Mandelonitrile + D-Glucose (R02558, EC 3.2.1.21). Catalysed by beta-glucosidase: CAL12_09010.
  Prunasin <=> Amygdalin. Prunasin + D-Glucose <=> Amygdalin + H2O (R02985, EC 3.2.1.21). Catalysed by beta-glucosidase: CAL12_09010.
  (S)-3-Hydroxybutanoyl-CoA <=> Crotonoyl-CoA. (S)-3-Hydroxybutanoyl-CoA <=> Crotonoyl-CoA + H2O (R03026, EC 4.2.1.150, 4.2.1.17). Catalysed by enoyl-CoA hydratase: CAL12_20525, CAL12_25840; short-chain-enoyl-CoA hydratase: CAL12_14040, CAL12_24185.
  (S)-2-Methylbutanoyl-CoA <=> 2-Methylbut-2-enoyl-CoA. (S)-2-Methylbutanoyl-CoA + Acceptor <=> 2-Methylbut-2-enoyl-CoA + Reduced acceptor (R03172, EC 1.3.8.1, 1.3.8.7). Catalysed by butyryl-CoA dehydrogenase: CAL12_24595; acyl-CoA dehydrogenase: CAL12_00055, CAL12_24555, CAL12_24995, CAL12_25680.
  (S,S)-Butane-2,3-diol <=> (S)-Acetoin. (S,S)-Butane-2,3-diol + NAD+ <=> (S)-Acetoin + NADH + H+ (R03707, EC 1.1.1.76). Catalysed by meso-butanediol dehydrogenase / (S,S)-butanediol dehydrogenase / diacetyl reductase: CAL12_03710.
  5-Phosphoribosylamine <=> 5'-Phosphoribosylglycinamide. ATP + 5-Phosphoribosylamine + Glycine <=> ADP + Orthophosphate + 5'-Phosphoribosylglycinamide (R04144, EC 6.3.4.13). Catalysed by phosphoribosylamine---glycine ligase: CAL12_17865.
  5'-Phosphoribosylglycinamide <=> 5'-Phosphoribosyl-N-formylglycinamide. 10-Formyltetrahydrofolate + 5'-Phosphoribosylglycinamide <=> Tetrahydrofolate + 5'-Phosphoribosyl-N-formylglycinamide (R04325, EC 2.1.2.2). Catalysed by phosphoribosylglycinamide formyltransferase 1: CAL12_17280.
  5'-Phosphoribosyl-N-formylglycinamide <=> 2-(Formamido)-N1-(5'-phosphoribosyl)acetamidine. ATP + 5'-Phosphoribosyl-N-formylglycinamide + L-Glutamine + H2O <=> ADP + Orthophosphate + 2-(Formamido)-N1-(5'-phosphoribosyl)acetamidine + L-Glutamate (R04463, EC 6.3.5.3). Catalysed by phosphoribosylformylglycinamidine synthase: CAL12_17060.
  2-(Formamido)-N1-(5'-phosphoribosyl)acetamidine <=> Aminoimidazole ribotide. ATP + 2-(Formamido)-N1-(5'-phosphoribosyl)acetamidine <=> ADP + Orthophosphate + Aminoimidazole ribotide (R04208, EC 6.3.3.1). Catalysed by phosphoribosylformylglycinamidine cyclo-ligase: CAL12_06390.
  Aminoimidazole ribotide <=> 5-Carboxyamino-1-(5-phospho-D-ribosyl)imidazole. ATP + Aminoimidazole ribotide + HCO3- <=> ADP + Orthophosphate + 5-Carboxyamino-1-(5-phospho-D-ribosyl)imidazole (R07404, EC 6.3.4.18). Catalysed by 5-(carboxyamino)imidazole ribonucleotide synthase: CAL12_05230.
  5-Carboxyamino-1-(5-phospho-D-ribosyl)imidazole <=> 1-(5-Phospho-D-ribosyl)-5-amino-4-imidazolecarboxylate (R07405, EC 5.4.99.18). Catalysed by 5-(carboxyamino)imidazole ribonucleotide mutase: CAL12_05225.
  1-(5-Phospho-D-ribosyl)-5-amino-4-imidazolecarboxylate <=> 1-(5'-Phosphoribosyl)-5-amino-4-(N-succinocarboxamide)-imidazole. ATP + 1-(5-Phospho-D-ribosyl)-5-amino-4-imidazolecarboxylate + L-Aspartate <=> ADP + Orthophosphate + 1-(5'-Phosphoribosyl)-5-amino-4-(N-succinocarboxamide)-imidazole (R04591, EC 6.3.2.6). Catalysed by phosphoribosylaminoimidazole-succinocarboxamide synthase: CAL12_05215.
  1-(5'-Phosphoribosyl)-5-amino-4-(N-succinocarboxamide)-imidazole <=> 1-(5'-Phosphoribosyl)-5-amino-4-imidazolecarboxamide. 1-(5'-Phosphoribosyl)-5-amino-4-(N-succinocarboxamide)-imidazole <=> Fumarate + 1-(5'-Phosphoribosyl)-5-amino-4-imidazolecarboxamide (R04559, EC 4.3.2.2). Catalysed by adenylosuccinate lyase: CAL12_17720.
  1-(5'-Phosphoribosyl)-5-amino-4-imidazolecarboxamide <=> 1-(5'-Phosphoribosyl)-5-formamido-4-imidazolecarboxamide. 10-Formyltetrahydrofolate + 1-(5'-Phosphoribosyl)-5-amino-4-imidazolecarboxamide <=> Tetrahydrofolate + 1-(5'-Phosphoribosyl)-5-formamido-4-imidazolecarboxamide (R04560, EC 2.1.2.3). Catalysed by phosphoribosylaminoimidazolecarboxamide formyltransferase / IMP cyclohydrolase: CAL12_05590.
  5'-Phosphoribosylglycinamide <=> 5'-Phosphoribosyl-N-formylglycinamide. Formate + ATP + 5'-Phosphoribosylglycinamide <=> ADP + Orthophosphate + 5'-Phosphoribosyl-N-formylglycinamide (R06974, EC 6.3.1.21). Catalysed by phosphoribosylglycinamide formyltransferase 2: CAL12_01745.
  (2S,3S)-3-Hydroxy-2-methylbutanoyl-CoA <=> 2-Methylbut-2-enoyl-CoA. (2S,3S)-3-Hydroxy-2-methylbutanoyl-CoA <=> 2-Methylbut-2-enoyl-CoA + H2O (R04204, EC 4.2.1.17). Catalysed by enoyl-CoA hydratase: CAL12_20525, CAL12_25840.
  Homoisocitrate <=> (Z)-But-1-ene-1,2,4-tricarboxylate. Homoisocitrate <=> (Z)-But-1-ene-1,2,4-tricarboxylate + H2O (R04371, EC 4.2.1.114). Catalysed by methanogen homoaconitase small subunit: CAL12_21875.
  2-Octaprenyl-6-methoxy-1,4-benzoquinone <=> 2-Octaprenyl-3-methyl-6-methoxy-1,4-benzoquinone. 2-Octaprenyl-6-methoxy-1,4-benzoquinone + S-Adenosyl-L-methionine <=> 2-Octaprenyl-3-methyl-6-methoxy-1,4-benzoquinone + S-Adenosyl-L-homocysteine (R04990). Catalysed by demethylmenaquinone methyltransferase / 2-methoxy-6-polyprenyl-1,4-benzoquinol methylase: CAL12_25595.
  2-Octaprenyl-3-methyl-5-hydroxy-6-methoxy-1,4-benzoquinone <=> Ubiquinone-8. 2-Octaprenyl-3-methyl-5-hydroxy-6-methoxy-1,4-benzoquinone + S-Adenosyl-L-methionine <=> Ubiquinone-8 + S-Adenosyl-L-homocysteine (R05614, EC 2.1.1.64). Catalysed by 2-polyprenyl-6-hydroxyphenyl methylase / 3-demethylubiquinone-9 3-methyltransferase: CAL12_18960.
  meso-2,3-Butanediol <=> (R)-Acetoin. meso-2,3-Butanediol + NAD+ <=> (R)-Acetoin + NADH + H+ (R10505, EC 1.1.1.-). Catalysed by meso-butanediol dehydrogenase / (S,S)-butanediol dehydrogenase / diacetyl reductase: CAL12_03710.
  UDP-glucose <=> D-Glucose 1-phosphate. UTP + D-Glucose 1-phosphate <=> Diphosphate + UDP-glucose (R00289, EC 2.7.7.9). Catalysed by UTP--glucose-1-phosphate uridylyltransferase: CAL12_05675.
  UDP-glucose <=> alpha,alpha'-Trehalose 6-phosphate. UDP-glucose + alpha-D-Glucose 6-phosphate <=> UDP + alpha,alpha'-Trehalose 6-phosphate (R02737, EC 2.4.1.15). Catalysed by trehalose 6-phosphate synthase: CAL12_08965.
  alpha,alpha'-Trehalose 6-phosphate <=> alpha,alpha-Trehalose. alpha,alpha'-Trehalose 6-phosphate + H2O <=> alpha,alpha-Trehalose + Orthophosphate (R02778, EC 3.1.3.12). Catalysed by trehalose 6-phosphate phosphatase: CAL12_08960.
  Prephytoene diphosphate <=> all-trans-Phytoene + Diphosphate (R07270, EC 2.5.1.32). Catalysed by 15-cis-phytoene synthase: CAL12_18185.
  Enzyme N6-(dihydrolipoyl)lysine + NAD+ <=> Enzyme N6-(lipoyl)lysine + NADH + H+ (R07618, EC 1.8.1.4). Catalysed by dihydrolipoyl dehydrogenase: CAL12_11695, CAL12_11750, CAL12_19210.

[Other genes on the map]
  CAL12_08350: phosphate acyltransferase [K03621; EC 2.3.1.274]
  CAL12_11075: ornithine monooxygenase [K10531; EC 1.14.13.195, 1.14.13.196]

[Modules complete in this genome]
  Valine/isoleucine biosynthesis, pyruvate => valine / 2-oxobutanoate => isoleucine (M00019)
  Shikimate pathway, phosphoenolpyruvate + erythrose-4P => chorismate (M00022)
  Tryptophan biosynthesis, chorismate => tryptophan (M00023)
  Phenylalanine biosynthesis, chorismate => phenylpyruvate => phenylalanine (M00024)
  Histidine biosynthesis, PRPP => histidine (M00026)
  Ubiquinone biosynthesis, prokaryotes, chorismate (+ polyprenyl-PP) => ubiquinol (M00117)
  Threonine biosynthesis, aspartate => homoserine => threonine (M00018)
  Heme biosynthesis, plants and bacteria, glutamate => heme (M00121)
  Leucine biosynthesis, 2-oxoisovalerate => 2-oxoisocaproate (M00432)
  Siroheme biosynthesis, glutamyl-tRNA => siroheme (M00846)
  dTDP-L-Rha biosynthesis, Glc-1P => dTDP-L-Rha (M00793)

[Related pathways]
  Glycolysis / Gluconeogenesis; Citrate cycle (TCA cycle); Pentose phosphate pathway; Ascorbate and aldarate metabolism; Ubiquinone and other terpenoid-quinone biosynthesis; Arginine biosynthesis; Purine metabolism; Alanine, aspartate and glutamate metabolism; Glycine, serine and threonine metabolism; Monobactam biosynthesis; Cysteine and methionine metabolism; Valine, leucine and isoleucine degradation; Valine, leucine and isoleucine biosynthesis; Lysine biosynthesis; Penicillin and cephalosporin biosynthesis; Carbapenem biosynthesis; Histidine metabolism; Tryptophan metabolism; Phenylalanine, tyrosine and tryptophan biosynthesis; Novobiocin biosynthesis; Phenazine biosynthesis; Phosphonate and phosphinate metabolism; Cyanoamino acid metabolism; Starch and sucrose metabolism; Streptomycin biosynthesis; Polyketide sugar unit biosynthesis; Acarbose and validamycin biosynthesis; Glycerophospholipid metabolism; alpha-Linolenic acid metabolism; Glyoxylate and dicarboxylate metabolism; Butanoate metabolism; Riboflavin metabolism; Pantothenate and CoA biosynthesis; Porphyrin metabolism; Terpenoid backbone biosynthesis; Carotenoid biosynthesis; Biosynthesis of various plant secondary metabolites
